lane121s003972_bin.2.s (franciscozorrilla/soil_auxo): Nitrogen metabolism
Organism: an organism or community that the file does not name
16 reactions and 16 genes.
The model file names no subsystems; reactions are grouped by the subsystem or pathway that their identifiers have in BiGG, VMH, KEGG or MetaCyc, so a group may be only a fragment of its pathway.

- Dopamine + H2O + O2 -> 3,4-Dihydroxyphenylacetaldehyde + Hydrogen peroxide + Ammonium in the periplasm. 4-(2-Aminoethyl)-1,2-benzenediol:oxygen oxidoreductase(deaminating)(flavin-containing) (EC 1.4.3.21, 1.4.3.4, 1.4.9.2, 1.4.99.4), no gene assigned.
- Allantoin + H2O -> Allantoate + H+ in the cytosol. Allantoinase (EC 3.5.2.5), no gene assigned.
- ATP + CO2 + Ammonium <-> ADP + Carbamoyl phosphate + 2 H+ in the cytosol. Carbamate kinase (EC 2.7.2.2), encoded by NODE_132_length_4818_cov_2_011390_2 or NODE_307_length_3280_cov_2_736185_3 or NODE_971_length_1470_cov_2_506820_3.
- Cyanate + 3 H+ + Bicarbonate -> 2 CO2 + Ammonium in the cytosol. Cyanate aminohydrolase (EC 4.2.1.104), no gene assigned.
- Nitrate [periplasm] + Ubiquinol-8 [cytosol] -> H2O [periplasm] + Nitrite [periplasm] + Ubiquinone-8 [cytosol]. Nitrate reductase (Ubiquinol-8), encoded by NODE_1186_length_1187_cov_2_524324_1 and NODE_1186_length_1187_cov_2_524324_2 and NODE_327_length_3153_cov_2_144993_5 and NODE_882_length_1625_cov_2_283592_1 and NODE_882_length_1625_cov_2_283592_2.
- 2 H+ [periplasm] + Nitrite [periplasm] + 3 Ubiquinol-8 [cytosol] -> 2 H2O [periplasm] + Ammonium [periplasm] + 3 Ubiquinone-8 [cytosol]. Nitrite Reductase (Ubiquinole-8, periplasm), encoded by NODE_1336_length_853_cov_2_121134_1 and NODE_272_length_3554_cov_2_303710_1 and NODE_272_length_3554_cov_2_303710_2 and NODE_272_length_3554_cov_2_303710_3.
- 2 H+ [periplasm] + 3 Menaquinol 8 [cytosol] + Nitrite [periplasm] -> 2 H2O [periplasm] + 3 Menaquinone 8 [cytosol] + Ammonium [periplasm]. Nitrite Reductase (Menaquinole-8, periplasm), encoded by NODE_1336_length_853_cov_2_121134_1 and NODE_272_length_3554_cov_2_303710_1 and NODE_272_length_3554_cov_2_303710_2 and NODE_272_length_3554_cov_2_303710_3.
- Menaquinol 8 [cytosol] + Nitrate [periplasm] -> H2O [periplasm] + Menaquinone 8 [cytosol] + Nitrite [periplasm]. Nitrate reductase (Menaquinol-8) (periplasm) (EC 1.7.99.4), encoded by NODE_1186_length_1187_cov_2_524324_2 and NODE_327_length_3153_cov_2_144993_5 and NODE_882_length_1625_cov_2_283592_2.
- Nicotinamide adenine dinucleotide - reduced + 2 Nitric oxide + 2 O2 -> H+ + Nicotinamide adenine dinucleotide + 2 Nitrate in the cytosol. Nitric oxide dioxygenase (EC 1.14.12.17), encoded by NODE_1206_length_1162_cov_2_777880_1 or NODE_856_length_1667_cov_2_879874_1.
- 2 Ferrocytochrome C [cytosol] + 4 H+ [cytosol] + Nitrate [cytosol] -> 2 Ferricytochrome c [cytosol] + H2O [cytosol] + 2 H+ [periplasm] + Nitrite [cytosol]. Nitrate reductase (Cytochrome c) periplasmic, no gene assigned.
- Nicotinamide adenine dinucleotide phosphate - reduced + 2 Nitric oxide + 2 O2 -> H+ + Nicotinamide adenine dinucleotide phosphate + 2 Nitrate in the cytosol. Nitric oxide dioxygenase (EC 1.14.12.17), encoded by NODE_1206_length_1162_cov_2_777880_1 or NODE_856_length_1667_cov_2_879874_1.
- H2O + O2 + Phenethylamine -> Hydrogen peroxide + Ammonium + Phenylacetaldehyde in the periplasm. Phenethylamine oxidase (EC 1.4.3.21, 1.4.3.22, 1.4.3.4, 1.4.3.6), no gene assigned.
- H2O + O2 + Tyramine -> 4-Hydroxyphenylacetaldehyde + Hydrogen peroxide + Ammonium in the periplasm. Tyramine:oxygen oxidoreductase(deaminating)(flavin-containing) (periplasm) (EC 1.4.3.21, 1.4.3.22, 1.4.3.4, 1.4.9.2, 1.4.99.4), no gene assigned.
- H2O + 2 H+ + (-)-Ureidoglycolate -> CO2 + Glyoxylate + 2 Ammonium in the cytosol. Ureidoglycolate hydrolase (EC 3.5.1.116, 3.5.3.19), encoded by NODE_9_length_10707_cov_2_676670_3.
- ATP + Bicarbonate + Urea <-> ADP + Allophanate + H+ + Phosphate in the cytosol. Urea carboxylase (EC 6.3.4.6), encoded by NODE_601_length_2206_cov_2_645843_2.
- Allophanate + H2O + 3 H+ -> 2 CO2 + 2 Ammonium in the cytosol. Allophanate hydrolase (EC 3.5.1.54), encoded by NODE_601_length_2206_cov_2_645843_2.

Genes: NODE_601_length_2206_cov_2_645843_2, NODE_132_length_4818_cov_2_011390_2, NODE_307_length_3280_cov_2_736185_3, NODE_971_length_1470_cov_2_506820_3, NODE_1186_length_1187_cov_2_524324_1, NODE_1186_length_1187_cov_2_524324_2, NODE_327_length_3153_cov_2_144993_5, NODE_882_length_1625_cov_2_283592_1, NODE_882_length_1625_cov_2_283592_2, NODE_1206_length_1162_cov_2_777880_1, NODE_856_length_1667_cov_2_879874_1, NODE_1336_length_853_cov_2_121134_1, NODE_272_length_3554_cov_2_303710_1, NODE_272_length_3554_cov_2_303710_2, NODE_272_length_3554_cov_2_303710_3, NODE_9_length_10707_cov_2_676670_3